# Cardiolipin Biosynthesis CL(18:1(11Z)/18:1(9Z)/22:6(4Z,7Z,10Z,13Z,16Z,19Z)/22:5(4Z,7Z,10Z,13Z,16Z)) (SMP0028669, PW029546)

Organism: Homo sapiens
Category: Metabolic

## Steps
1. NADH + Dihydroxyacetone phosphate + Hydrogen Ion => NAD + Glycerol 3-phosphate; enzyme: Glycerol-3-phosphate dehydrogenase [NAD(+)], cytoplasmic (GPD1)
2. Glycerol 3-phosphate + cis-Vaccenoyl-CoA => Coenzyme A + LPA(18:1(11Z)/0:0); enzyme: Glycerol-3-phosphate acyltransferase 1, mitochondrial (GPAM)
3. Oleoyl-CoA + LPA(18:1(11Z)/0:0) => Coenzyme A + PA(18:1(11Z)/18:1(9Z)); enzyme: 1-acyl-sn-glycerol-3-phosphate acyltransferase epsilon (AGPAT5)
4. Cytidine triphosphate + PA(18:1(11Z)/18:1(9Z)) => CDP-DG(18:1(11Z)/18:1(9Z)) + Pyrophosphate; enzyme: Phosphatidate cytidylyltransferase 2 (CDS2); EC 2.7.7.41
5. CDP-DG(18:1(11Z)/18:1(9Z)) + Glycerol 3-phosphate => Cytidine monophosphate + PGP(18:1(11Z)/18:1(9Z)); enzyme: CDP-diacylglycerol--glycerol-3-phosphate 3-phosphatidyltransferase, mitochondrial (PGS1); EC 2.7.8.5
6. PGP(18:1(11Z)/18:1(9Z)) + Water => PG(18:1(11Z)/18:1(9Z)) + Phosphate; enzyme: Phosphatidylglycerophosphatase and protein-tyrosine phosphatase 1 (PTPMT1)
7. PG(18:1(11Z)/18:1(9Z)) + CDP-DG(22:6(4Z,7Z,10Z,13Z,16Z,19Z)/22:5(4Z,7Z,10Z,13Z,16Z)) => Cytidine monophosphate + CL(18:1(11Z)/18:1(9Z)/22:6(4Z,7Z,10Z,13Z,16Z,19Z)/22:5(4Z,7Z,10Z,13Z,16Z)); enzyme: Cardiolipin synthase (CRLS1)

## Linked pathways
Glycolysis via Dihydroxyacetone phosphate

## Proteins
Phosphatidate cytidylyltransferase 2 (CDS2, O95674); Cardiolipin synthase (CRLS1, Q9UJA2); CDP-diacylglycerol--glycerol-3-phosphate 3-phosphatidyltransferase, mitochondrial (PGS1, Q32NB8); Glycerol-3-phosphate acyltransferase 1, mitochondrial (GPAM, Q9HCL2); Glycerol-3-phosphate dehydrogenase [NAD(+)], cytoplasmic (GPD1, P21695); Phosphatidylglycerophosphatase and protein-tyrosine phosphatase 1 (PTPMT1, Q8WUK0); 1-acyl-sn-glycerol-3-phosphate acyltransferase epsilon (AGPAT5, Q9NUQ2)

## Metabolites
CDP-DG(18:1(11Z)/18:1(9Z)); CDP-DG(22:6(4Z,7Z,10Z,13Z,16Z,19Z)/22:5(4Z,7Z,10Z,13Z,16Z)); CL(18:1(11Z)/18:1(9Z)/22:6(4Z,7Z,10Z,13Z,16Z,19Z)/22:5(4Z,7Z,10Z,13Z,16Z)); Coenzyme A; Cytidine monophosphate; Cytidine triphosphate; Dihydroxyacetone phosphate; Glycerol 3-phosphate; Hydrogen Ion; LPA(18:1(11Z)/0:0); NAD; NADH; Oleoyl-CoA; PA(18:1(11Z)/18:1(9Z)); PG(18:1(11Z)/18:1(9Z)); PGP(18:1(11Z)/18:1(9Z)); Phosphate; Pyrophosphate; Water; cis-Vaccenoyl-CoA

## Description
Cardiolipin (CL) is an important component of the inner mitochondrial membrane where it constitutes about 20% of the total lipid composition. It is essential for the optimal function of numerous enzymes that are involved in mitochondrial energy metabolism. (Wikipedia) Cardiolipin biosynthesis occurs mainly in the mitochondria, but there also exists an alternative synthesis route for CDP-diacylglycerol that takes place in the endoplasmic reticulum. This second route may supplement this pathway. All membrane-localized enzymes are coloured dark green in the image. First, dihydroxyacetone phosphate (or glycerone phosphate) from glycolysis is used by the cytosolic enzyme glycerol-3-phosphate dehydrogenase [NAD(+)] to synthesize sn-glycerol 3-phosphate. Second, the mitochondrial outer membrane enzyme glycerol-3-phosphate acyltransferase esterifies an acyl-group to the sn-1 position of sn-glycerol 3-phosphate to form 1-acyl-sn-glycerol 3-phosphate (lysophosphatidic acid or LPA). Third, the enzyme 1-acyl-sn-glycerol-3-phosphate acyltransferase converts LPA into phosphatidic acid (PA or 1,2-diacyl-sn-glycerol 3-phosphate) by esterifying an acyl-group to the sn-2 position of the glycerol backbone. PA is then transferred to the inner mitochondrial membrane to continue cardiolipin synthesis. Fourth, magnesium-dependent phosphatidate cytidylyltransferase catalyzes the conversion of PA into CDP-diacylglycerol. Fifth, CDP-diacylglycerol--glycerol-3-phosphate 3-phosphatidyltransferase synthesizes phosphatidylglycerophosphate (PGP). Sixth, phosphatidylglycerophosphatase and protein-tyrosine phosphatase dephosphorylates PGP to form phosphatidylglycerol (PG). Last, cardiolipin synthase catalyzes the synthesis of cardiolipin by transferring a phosphatidyl group from a second CDP-diacylglycerol to PG. It requires a divalent metal cation cofactor.

## References
PMID 16678169, PMID 21173190, PMID 22409430, PMID 18238778, PMID 16460752, PMID 24549054, PMID 7772607, PMID 14702039, PMID 17974005